One subsystem of Path2Models BMID000000142555, a genome-scale metabolic model of Helicobacter pylori PeCan18: 2 reactions and 3 genes.
The model assigns no subsystems; reactions are grouped by the KEGG pathway of their KEGG reaction, so a group may be only a fragment of its pathway. Arrows are two-way because the pipeline did not curate directions.

1. succinyl-CoA:acetoacetate CoA-transferase, EC 2.8.3.5
   acetoacetate + succinyl-CoA(5-) <=> acetoacetyl-CoA(4-) + succinate(2-)  (intracellular)
   Genes: HPPC18_03400 or HPPC18_03405

2. Acetyl-CoA:acetyl-CoA C-acetyltransferase, EC 2.3.1.16, 2.3.1.9
   CoA + acetoacetyl-CoA(4-) <=> 2 acetyl-CoA(4-)  (intracellular)
   Genes: HPPC18_03410

Genes: HPPC18_03410, HPPC18_03400, HPPC18_03405

Subsystem: Synthesis and degradation of ketone bodies